One subsystem of LPL_RA7 (Devlin-Moyer/macaw), a genome-scale metabolic model of Lactiplantibacillus plantarum WCFS1: 5 reactions and 6 genes.

- 2-oxoglutarate + C-terminal-gamma-L-glutamyl-L-lysine group ⇌ L-glutamate + C-terminal-L-glutamyl-gamma-L-alpha-aminoadipate semialdehyde(2-) in the system. L-2-aminoadipate semialdehyde transaminase;[LysW]-L-2-aminoadipate semialdehyde transaminase, encoded by lp_0531.
- 2-oxoglutarate + L-2-aminoadipate ⇌ 2-oxoadipate + L-glutamate in the system. alpha-aminoadipate aminotransferase;L-2-aminoadipate aminotransferase;2-aminoadipate-2-oxoglutarate aminotransferase (EC 2.6.1.39), encoded by lp_1407 or lp_3207.
- C-terminal-L-glutamyl-gamma-L-alpha-aminoadipate 6-phosphate(4-) + NADPH + H+ → C-terminal-L-glutamyl-gamma-L-alpha-aminoadipate semialdehyde(2-) + NADP+ + phosphate in the system. [LysW]-L-2-aminoadipate 6-phosphate reductase, encoded by lp_0487.
- C-terminal-gamma-L-glutamyl-L-lysine group + H2O → L-lysine + C-terminal L-glutamo group(2-) in the system. [L-2-aminoadipate carrier protein]-L-lysine lysine-hydrolase, encoded by lp_0488.
- ATP + L-2-aminoadipate + C-terminal L-glutamo group(2-) → ADP + C-terminal-L-glutamyl-gamma-L-alpha-aminoadipate(3-) + H+ + phosphate in the system. L-2-aminoadipate--LysW ligase (EC 6.3.2.43), encoded by lp_0484.

Genes: lp_0531, lp_0487, lp_0488, lp_1407, lp_3207, lp_0484

Subsystem: L-lysine biosynthesis V